Vibrionaceae_NWS_MAG_00017__testmultiplegenomes_RAST_fbamodel_SEED_model (TheMEMOLab/SalmonMicrobialGenomeAtlas_SMGA): Nitrogen metabolism
Organism: an organism or community that the file does not name
5 reactions and 6 genes.
The model file names no subsystems; reactions are grouped by the subsystem or pathway that their identifiers have in BiGG, VMH, KEGG or MetaCyc, so a group may be only a fragment of its pathway.

1. ammonium-hydroxide:NADP+ oxidoreductase (rxn00568_c0), EC 1.6.6.-, 1.7.1.15, 1.7.1.4
   3 NADH + 5 H+ + Nitrite -> 2 H2O + 3 NAD + NH3  (cytosol_0)
   Genes: (Vibrionaceae_NWS_MAG_00017__testmultiplegenomes.RAST.CDS.1240 or Vibrionaceae_NWS_MAG_00017__testmultiplegenomes.RAST.CDS.1241) and Vibrionaceae_NWS_MAG_00017__testmultiplegenomes.RAST.CDS.1242 and Vibrionaceae_NWS_MAG_00017__testmultiplegenomes.RAST.CDS.1374

2. carbonate hydro lyase carbon dioxide forming (rxn00102_c0), EC 4.2.1.1
   H+ + H2CO3 <-> H2O + CO2  (cytosol_0)
   Genes: Vibrionaceae_NWS_MAG_00017__testmultiplegenomes.RAST.CDS.2616

3. Nitrite reductase NADPH (rxn00569_c0), EC 1.7.1.4
   3 NADPH + 5 H+ + Nitrite -> 2 H2O + 3 NADP + NH3  (cytosol_0)
   Genes: Vibrionaceae_NWS_MAG_00017__testmultiplegenomes.RAST.CDS.1242 or (Vibrionaceae_NWS_MAG_00017__testmultiplegenomes.RAST.CDS.1240 or Vibrionaceae_NWS_MAG_00017__testmultiplegenomes.RAST.CDS.1241)

4. carbamate hydro-lyase (rxn05064_c0), EC 3.5.1.110, 4.2.1.104
   2 H+ + Carbamate -> CO2 + NH3  (cytosol_0)
   Genes: unknown gene

5. ammonia NAD plus oxidoreductase (rxn00109_c0), EC 1.7.1.10, 1.7.99.1
   H2O + NAD + NH3 <-> NADH + 2 H+ + Hydroxylamine  (cytosol_0)
   Genes: Vibrionaceae_NWS_MAG_00017__testmultiplegenomes.RAST.CDS.903

Genes: Vibrionaceae_NWS_MAG_00017__testmultiplegenomes.RAST.CDS.1240, Vibrionaceae_NWS_MAG_00017__testmultiplegenomes.RAST.CDS.1241, Vibrionaceae_NWS_MAG_00017__testmultiplegenomes.RAST.CDS.1242, Vibrionaceae_NWS_MAG_00017__testmultiplegenomes.RAST.CDS.1374, Vibrionaceae_NWS_MAG_00017__testmultiplegenomes.RAST.CDS.2616, Vibrionaceae_NWS_MAG_00017__testmultiplegenomes.RAST.CDS.903